Pathway: Metabolic pathways - Halopseudomonas sp. SMJS2 (part 2 of 5)
KEGG pathway hasm01100
Organism: Halopseudomonas sp. SMJS2 (Prokaryotes > Bacteria > other Gammaproteobacteria > Halopseudomonas)
Projected from a reference pathway through KEGG orthologs, so not all of it need apply to this organism.

CMP-KDO biosynthesis, ribulose-5P => CMP-KDO (module M00063, complete in this genome)
2) D-Arabinose 5-phosphate <=> 3-Deoxy-D-manno-octulosonate 8-phosphate. 3-Deoxy-D-manno-octulosonate 8-phosphate + Orthophosphate <=> Phosphoenolpyruvate + D-Arabinose 5-phosphate + H2O (R03254, EC 2.5.1.55). Catalysed by 2-dehydro-3-deoxyphosphooctonate aldolase (KDO 8-P synthase): kdsA (QAO71_04105).
3) 3-Deoxy-D-manno-octulosonate 8-phosphate <=> 3-Deoxy-D-manno-octulosonate. 3-Deoxy-D-manno-octulosonate 8-phosphate + H2O <=> 3-Deoxy-D-manno-octulosonate + Orthophosphate (R03350, EC 3.1.3.45). Catalysed by 3-deoxy-D-manno-octulosonate 8-phosphate phosphatase (KDO 8-P phosphatase): QAO71_03175.
4) 3-Deoxy-D-manno-octulosonate <=> CMP-3-deoxy-D-manno-octulosonate. CTP + 3-Deoxy-D-manno-octulosonate <=> Diphosphate + CMP-3-deoxy-D-manno-octulosonate (R03351, EC 2.7.7.38). Catalysed by 3-deoxy-manno-octulosonate cytidylyltransferase (CMP-KDO synthetase): kdsB (QAO71_08875).

Leucine biosynthesis, 2-oxoisovalerate => 2-oxoisocaproate (module M00432, complete in this genome)
1) 3-Methyl-2-oxobutanoic acid + Acetyl-CoA <=> alpha-Isopropylmalate. alpha-Isopropylmalate + CoA <=> Acetyl-CoA + 3-Methyl-2-oxobutanoic acid + H2O (R01213, EC 2.3.3.13). Catalysed by 2-isopropylmalate synthase: QAO71_02380, leuA (QAO71_13490).
2) alpha-Isopropylmalate => (2R,3S)-3-Isopropylmalate. alpha-Isopropylmalate <=> 2-Isopropylmaleate + H2O (R03968, EC 4.2.1.33). Catalysed by 3-isopropylmalate/(R)-2-methylmalate dehydratase large subunit: leuC (QAO71_09235), leuC (QAO71_15285); 3-isopropylmalate/(R)-2-methylmalate dehydratase small subunit: leuD (QAO71_09230). Then: (2R,3S)-3-Isopropylmalate <=> 2-Isopropylmaleate + H2O (R04001, EC 4.2.1.33). Catalysed by 3-isopropylmalate/(R)-2-methylmalate dehydratase large subunit: leuC; 3-isopropylmalate/(R)-2-methylmalate dehydratase small subunit: leuD.
3) (2R,3S)-3-Isopropylmalate <=> 4-Methyl-2-oxopentanoate. (2R,3S)-3-Isopropylmalate + NAD+ <=> (2S)-2-Isopropyl-3-oxosuccinate + NADH + H+ (R04426, EC 1.1.1.85). Catalysed by 3-isopropylmalate dehydrogenase: leuB (QAO71_09225). Then: 4-Methyl-2-oxopentanoate + CO2 <=> (2S)-2-Isopropyl-3-oxosuccinate (R01652). Non-enzymatic.

UDP-GlcNAc biosynthesis, prokaryotes, Fru-6P => UDP-GlcNAc (module M00909, complete in this genome)
1) D-Fructose 6-phosphate <=> D-Glucosamine 6-phosphate. L-Glutamine + D-Fructose 6-phosphate <=> L-Glutamate + D-Glucosamine 6-phosphate (R00768, EC 2.6.1.16). Catalysed by glutamine---fructose-6-phosphate transaminase (isomerizing): glmS (QAO71_06775), glmS (QAO71_09685).
2) D-Glucosamine 6-phosphate <=> alpha-D-Glucosamine 1-phosphate. alpha-D-Glucosamine 1-phosphate <=> D-Glucosamine 6-phosphate (R02060, EC 5.4.2.10). Catalysed by phosphoglucosamine mutase: glmM (QAO71_02120).
3) alpha-D-Glucosamine 1-phosphate <=> N-Acetyl-alpha-D-glucosamine 1-phosphate. Acetyl-CoA + alpha-D-Glucosamine 1-phosphate <=> CoA + N-Acetyl-alpha-D-glucosamine 1-phosphate (R05332, EC 2.3.1.157). Catalysed by bifunctional UDP-N-acetylglucosamine pyrophosphorylase / glucosamine-1-phosphate N-acetyltransferase: glmU (QAO71_16720).
4) N-Acetyl-alpha-D-glucosamine 1-phosphate <=> UDP-N-acetyl-alpha-D-glucosamine. UTP + N-Acetyl-alpha-D-glucosamine 1-phosphate <=> Diphosphate + UDP-N-acetyl-alpha-D-glucosamine (R00416, EC 2.7.7.23). Catalysed by bifunctional UDP-N-acetylglucosamine pyrophosphorylase / glucosamine-1-phosphate N-acetyltransferase: glmU.

Serine biosynthesis, glycerate-3P => serine (module M00020, complete in this genome)
1) 3-Phospho-D-glycerate <=> 3-Phosphonooxypyruvate. 3-Phospho-D-glycerate + NAD+ <=> 3-Phosphonooxypyruvate + NADH + H+ (R01513, EC 1.1.1.95). Catalysed by D-3-phosphoglycerate dehydrogenase / 2-oxoglutarate reductase: serA (QAO71_14195).
2) 3-Phosphonooxypyruvate <=> O-Phospho-L-serine. O-Phospho-L-serine + 2-Oxoglutarate <=> 3-Phosphonooxypyruvate + L-Glutamate (R04173, EC 2.6.1.52). Catalysed by phosphoserine aminotransferase: serC (QAO71_10180).
3) O-Phospho-L-serine <=> L-Serine. O-Phospho-L-serine + H2O <=> L-Serine + Orthophosphate (R00582, EC 3.1.3.3). Catalysed by phosphoserine phosphatase: serB (QAO71_04870); phosphoserine / homoserine phosphotransferase: thrH.

Phenylalanine biosynthesis, chorismate => phenylpyruvate => phenylalanine (module M00024, complete in this genome)
1) Chorismate <=> Prephenate (R01715, EC 5.4.99.5). Catalysed by chorismate mutase / prephenate dehydratase: pheA (QAO71_10175).
2) Prephenate <=> Phenylpyruvate. Prephenate <=> Phenylpyruvate + H2O + CO2 (R01373, EC 4.2.1.51). Catalysed by chorismate mutase / prephenate dehydratase: pheA.
3) Phenylpyruvate <=> L-Phenylalanine. L-Phenylalanine + 2-Oxoglutarate <=> Phenylpyruvate + L-Glutamate (R00694, EC 2.6.1.57, 2.6.1.9). Catalysed by histidinol-phosphate aminotransferase: hisC (QAO71_03230), hisC (QAO71_10170); aromatic-amino-acid transaminase: QAO71_07625.

Tyrosine biosynthesis, chorismate => arogenate => tyrosine (module M00040, complete in this genome)
1) Chorismate <=> Prephenate. Reaction R01715 (pheA), as in step 1 of module M00024.
2) Prephenate <=> L-Arogenate. Oxaloacetate + L-Arogenate <=> L-Aspartate + Prephenate (R01731, EC 2.6.1.57). Catalysed by aromatic-amino-acid transaminase: QAO71_07625.
3) L-Arogenate <=> L-Tyrosine. L-Arogenate + NAD+ <=> L-Tyrosine + CO2 + NADH + H+ (R00732, EC 1.3.1.43). Catalysed by cyclohexadieny/prephenate dehydrogenase / 3-phosphoshikimate 1-carboxyvinyltransferase: QAO71_10165.

Proline biosynthesis, glutamate => proline (module M00015, complete in this genome)
1) L-Glutamate <=> L-Glutamyl 5-phosphate. ATP + L-Glutamate <=> ADP + L-Glutamyl 5-phosphate (R00239, EC 2.7.2.11). Catalysed by glutamate 5-kinase: proB (QAO71_13130).
2) L-Glutamyl 5-phosphate <=> L-Glutamate 5-semialdehyde. L-Glutamate 5-semialdehyde + Orthophosphate + NADP+ <=> L-Glutamyl 5-phosphate + NADPH + H+ (R03313, EC 1.2.1.41). Catalysed by glutamate-5-semialdehyde dehydrogenase: QAO71_05315.
3) L-Glutamate 5-semialdehyde <=> (S)-1-Pyrroline-5-carboxylate. L-Glutamate 5-semialdehyde <=> (S)-1-Pyrroline-5-carboxylate + H2O (R03314). Non-enzymatic.
4) (S)-1-Pyrroline-5-carboxylate <=> L-Proline. L-Proline + NADP+ <=> (S)-1-Pyrroline-5-carboxylate + NADPH + H+ (R01251, EC 1.5.1.2). Catalysed by pyrroline-5-carboxylate reductase: proC (QAO71_00800).

Phosphatidylethanolamine (PE) biosynthesis, PA => PS => PE (module M00093, complete in this genome)
1) Phosphatidate <=> CDP-diacylglycerol. CTP + Phosphatidate <=> Diphosphate + CDP-diacylglycerol (R01799, EC 2.7.7.41). Catalysed by phosphatidate cytidylyltransferase: QAO71_14465.
2) CDP-diacylglycerol <=> Phosphatidylserine. CDP-diacylglycerol + L-Serine <=> CMP + Phosphatidylserine (R01800, EC 2.7.8.8). Catalysed by CDP-diacylglycerol---serine O-phosphatidyltransferase: pssA (QAO71_02350).
3) Phosphatidylserine <=> Phosphatidylethanolamine. Phosphatidylserine <=> Phosphatidylethanolamine + CO2 (R02055, EC 4.1.1.65). Catalysed by phosphatidylserine decarboxylase: asd (QAO71_04930).

Arginine biosynthesis, ornithine => arginine (module M00844, complete in this genome)
1) Carbamoyl phosphate + L-Ornithine <=> L-Citrulline. Carbamoyl phosphate + L-Ornithine <=> Orthophosphate + L-Citrulline (R01398, EC 2.1.3.3). Catalysed by ornithine carbamoyltransferase: QAO71_08360, argF (QAO71_10080).
2) L-Citrulline + L-Aspartate <=> N-(L-Arginino)succinate. ATP + L-Citrulline + L-Aspartate <=> AMP + Diphosphate + N-(L-Arginino)succinate (R01954, EC 6.3.4.5). Catalysed by argininosuccinate synthase: QAO71_09575.
3) N-(L-Arginino)succinate <=> L-Arginine + Fumarate. N-(L-Arginino)succinate <=> Fumarate + L-Arginine (R01086, EC 4.3.2.1). Catalysed by argininosuccinate lyase: argH (QAO71_15245).

UDP-QuiNAc biosynthesis, UDP-GlcNAc => UDP-QuiNAc (module M01009, complete in this genome)
1) UDP-N-acetyl-alpha-D-glucosamine <=> UDP-2-acetamido-4-dehydro-2,6-dideoxyglucose. UDP-N-acetyl-alpha-D-glucosamine <=> UDP-2-acetamido-4-dehydro-2,6-dideoxyglucose + H2O (R10266, EC 4.2.1.135). Catalysed by UDP-N-acetylglucosamine 4,6-dehydratase: QAO71_06660.
2) UDP-2-acetamido-4-dehydro-2,6-dideoxyglucose <=> UDP-2-acetamido-2,6-dideoxy-alpha-D-glucose. UDP-2-acetamido-4-dehydro-2,6-dideoxyglucose + NADPH + H+ <=> UDP-2-acetamido-2,6-dideoxy-alpha-D-glucose + NADP+ (R12556, EC 1.1.1.426). Catalysed by UDP-N-acetyl-alpha-D-quinovosamine dehydrogenase: QAO71_09625. Alternatively: UDP-2-acetamido-4-dehydro-2,6-dideoxyglucose + NADH + H+ <=> UDP-2-acetamido-2,6-dideoxy-alpha-D-glucose + NAD+ (R12760, EC 1.1.1.426). Catalysed by UDP-N-acetyl-alpha-D-quinovosamine dehydrogenase: QAO71_09625.

GDP-D-Rha biosynthesis, GDP-Man => GDP-D-Rha (module M01018, complete in this genome)
1) GDP-mannose <=> GDP-4-dehydro-6-deoxy-D-mannose. GDP-mannose <=> GDP-4-dehydro-6-deoxy-D-mannose + H2O (R00888, EC 4.2.1.47). Catalysed by GDPmannose 4,6-dehydratase: gmd (QAO71_04740).
2) GDP-4-dehydro-6-deoxy-D-mannose <=> GDP-6-deoxy-D-mannose. GDP-6-deoxy-D-mannose + NAD+ <=> GDP-4-dehydro-6-deoxy-D-mannose + NADH + H+ (R03397, EC 1.1.1.281). Catalysed by GDP-4-dehydro-6-deoxy-D-mannose reductase: QAO71_04745. Alternatively: GDP-6-deoxy-D-mannose + NADP+ <=> GDP-4-dehydro-6-deoxy-D-mannose + NADPH + H+ (R03399, EC 1.1.1.281). Catalysed by GDP-4-dehydro-6-deoxy-D-mannose reductase: QAO71_04745.

UDP-ManNAcA biosynthesis, UDP-GlcNAc => UDP-ManNAcA (module M01014, complete in this genome)
1) UDP-N-acetyl-alpha-D-glucosamine <=> UDP-N-acetyl-D-mannosamine (R00420, EC 5.1.3.14). Catalysed by UDP-N-acetylglucosamine 2-epimerase (non-hydrolysing): wecB (QAO71_09680).
2) UDP-N-acetyl-D-mannosamine <=> UDP-N-acetyl-D-mannosaminouronate. UDP-N-acetyl-D-mannosamine + 2 NAD+ + H2O <=> UDP-N-acetyl-D-mannosaminouronate + 2 NADH + 2 H+ (R03317, EC 1.1.1.336). Catalysed by UDP-N-acetyl-D-mannosaminuronic acid dehydrogenase: wecC (QAO71_09675).

Citrate cycle (TCA cycle, Krebs cycle) (module M00009, partly present)
1) Acetyl-CoA + Oxaloacetate <=> Citrate. Citrate + CoA <=> Acetyl-CoA + H2O + Oxaloacetate (R00351, EC 2.3.3.1, 2.3.3.5). Catalysed by citrate synthase: gltA (QAO71_06450); 2-methylcitrate synthase: prpC (QAO71_07200).
2) Citrate <=> Isocitrate. Reaction R01325 then R01900 or R01324. No gene is listed for this step.
3) Isocitrate <=> 2-Oxoglutarate. Isocitrate + NADP+ <=> Oxalosuccinate + NADPH + H+ (R01899, EC 1.1.1.42). Catalysed by isocitrate dehydrogenase: icd (QAO71_08160). Then: Oxalosuccinate <=> 2-Oxoglutarate + CO2 (R00268, EC 1.1.1.42). Catalysed by isocitrate dehydrogenase: icd. Alternatively: Isocitrate + NADP+ <=> 2-Oxoglutarate + CO2 + NADPH + H+ (R00267, EC 1.1.1.42). Catalysed by isocitrate dehydrogenase: icd.
4) 2-Oxoglutarate + Enzyme N6-(lipoyl)lysine => [Dihydrolipoyllysine-residue succinyltransferase] S-succinyldihydrolipoyllysine. 2-Oxoglutarate + Thiamin diphosphate <=> 3-Carboxy-1-hydroxypropyl-ThPP + CO2 (R00621, EC 1.2.4.2). Catalysed by 2-oxoglutarate dehydrogenase E1 component: QAO71_06475. Then: 3-Carboxy-1-hydroxypropyl-ThPP + Enzyme N6-(lipoyl)lysine <=> [Dihydrolipoyllysine-residue succinyltransferase] S-succinyldihydrolipoyllysine + Thiamin diphosphate (R03316, EC 1.2.4.2). Catalysed by 2-oxoglutarate dehydrogenase E1 component: QAO71_06475. Alternatively: 2-Oxoglutarate + Enzyme N6-(lipoyl)lysine <=> [Dihydrolipoyllysine-residue succinyltransferase] S-succinyldihydrolipoyllysine + CO2 (R01700, EC 1.2.4.2). Catalysed by 2-oxoglutarate dehydrogenase E1 component: QAO71_06475.
5) [Dihydrolipoyllysine-residue succinyltransferase] S-succinyldihydrolipoyllysine => Succinyl-CoA + Enzyme N6-(dihydrolipoyl)lysine. Succinyl-CoA + Enzyme N6-(dihydrolipoyl)lysine <=> CoA + [Dihydrolipoyllysine-residue succinyltransferase] S-succinyldihydrolipoyllysine (R02570, EC 2.3.1.61). Catalysed by 2-oxoglutarate dehydrogenase E2 component (dihydrolipoamide succinyltransferase): odhB (QAO71_06480).
6) Enzyme N6-(dihydrolipoyl)lysine <=> Enzyme N6-(lipoyl)lysine. Enzyme N6-(dihydrolipoyl)lysine + NAD+ <=> Enzyme N6-(lipoyl)lysine + NADH + H+ (R07618, EC 1.8.1.4). Catalysed by dihydrolipoyl dehydrogenase: lpdA (QAO71_06485).
7) Succinyl-CoA <=> Succinate. ATP + Succinate + CoA <=> ADP + Orthophosphate + Succinyl-CoA (R00405, EC 6.2.1.5). Catalysed by succinyl-CoA synthetase alpha subunit: sucD (QAO71_06495); succinyl-CoA synthetase beta subunit: sucC (QAO71_06490). Alternatively: Succinyl-CoA + Acetate <=> Acetyl-CoA + Succinate (R10343, EC 2.8.3.18). Catalysed by succinyl-CoA:acetate CoA-transferase: QAO71_04795.
8) Succinate <=> Fumarate. Quinone + Succinate <=> Hydroquinone + Fumarate (R02164, EC 1.3.5.1). Catalysed by succinate dehydrogenase iron-sulfur subunit: QAO71_06470; succinate dehydrogenase cytochrome b subunit: sdhC (QAO71_06455); succinate dehydrogenase membrane anchor subunit: sdhD (QAO71_06460).
9) Fumarate <=> (S)-Malate. (S)-Malate <=> Fumarate + H2O (R01082, EC 4.2.1.2). Catalysed by fumarate hydratase, class I: QAO71_10885; fumarate hydratase, class II: fumC (QAO71_05790).
10) (S)-Malate <=> Oxaloacetate. (S)-Malate + Quinone <=> Oxaloacetate + Hydroquinone (R00361, EC 1.1.5.4). Catalysed by malate dehydrogenase (quinone): mqo (QAO71_04585).

Reductive pentose phosphate cycle (Calvin cycle) (module M00165, partly present)
1) CO2 + D-Ribulose 1,5-bisphosphate <=> 3-Phospho-D-glycerate. Reaction R00024. No gene is listed for this step.
2) 3-Phospho-D-glycerate <=> 3-Phospho-D-glyceroyl phosphate. Reaction R01512. No gene is listed for this step.
3) 3-Phospho-D-glyceroyl phosphate <=> D-Glyceraldehyde 3-phosphate. D-Glyceraldehyde 3-phosphate + Orthophosphate + NAD+ <=> 3-Phospho-D-glyceroyl phosphate + NADH + H+ (R01061, EC 1.2.1.12). Catalysed by glyceraldehyde 3-phosphate dehydrogenase (phosphorylating): QAO71_08980.
4) D-Glyceraldehyde 3-phosphate <=> Glycerone phosphate (R01015, EC 5.3.1.1). Catalysed by triosephosphate isomerase (TIM): tpiA (QAO71_02125).
5) D-Glyceraldehyde 3-phosphate + Glycerone phosphate <=> D-Fructose 1,6-bisphosphate. D-Fructose 1,6-bisphosphate <=> Glycerone phosphate + D-Glyceraldehyde 3-phosphate (R01068, EC 4.1.2.13). Catalysed by fructose-bisphosphate aldolase, class II: fba (QAO71_14400).
6) D-Fructose 1,6-bisphosphate <=> D-Fructose 6-phosphate. Reaction R00762. No gene is listed for this step.
7) D-Fructose 6-phosphate + D-Glyceraldehyde 3-phosphate <=> D-Erythrose 4-phosphate + D-Xylulose 5-phosphate. Reaction R01067 (tkt), as in step 1 of module M00007.
8) D-Erythrose 4-phosphate + Glycerone phosphate <=> Sedoheptulose 1,7-bisphosphate. Sedoheptulose 1,7-bisphosphate <=> Glycerone phosphate + D-Erythrose 4-phosphate (R01829, EC 4.1.2.13). Catalysed by fructose-bisphosphate aldolase, class II: fba.
9) From the product of step 7: D-Erythrose 4-phosphate + D-Fructose 6-phosphate <=> Sedoheptulose 7-phosphate + D-Glyceraldehyde 3-phosphate. Reaction R08575 (tal), as in step 2 of module M00007.
10) From the product of step 8: Sedoheptulose 1,7-bisphosphate <=> Sedoheptulose 7-phosphate. Reaction R01845. No gene is listed for this step.
11) Sedoheptulose 7-phosphate + D-Glyceraldehyde 3-phosphate <=> D-Ribose 5-phosphate + D-Xylulose 5-phosphate. Reaction R01641 (tkt), as in step 3 of module M00007.
12) D-Ribose 5-phosphate <=> D-Ribulose 5-phosphate. Reaction R01056 (rpiA), as in step 5 of module M00007.
13) From the product of step 11: D-Xylulose 5-phosphate <=> D-Ribulose 5-phosphate. Reaction R01529 (rpe), as in step 4 of module M00007.
14) D-Ribulose 5-phosphate <=> D-Ribulose 1,5-bisphosphate. Reaction R01523. No gene is listed for this step.

Histidine biosynthesis, PRPP => histidine (module M00026, partly present)
1) 5-Phospho-alpha-D-ribose 1-diphosphate <=> 1-(5-Phospho-D-ribosyl)-ATP. 1-(5-Phospho-D-ribosyl)-ATP + Diphosphate <=> ATP + 5-Phospho-alpha-D-ribose 1-diphosphate (R01071, EC 2.4.2.17). Catalysed by ATP phosphoribosyltransferase: hisG (QAO71_03220); ATP phosphoribosyltransferase regulatory subunit: QAO71_05020.
2) 1-(5-Phospho-D-ribosyl)-ATP <=> Phosphoribosyl-AMP. 1-(5-Phospho-D-ribosyl)-ATP + H2O <=> Phosphoribosyl-AMP + Diphosphate (R04035, EC 3.6.1.31). Catalysed by phosphoribosyl-ATP pyrophosphohydrolase: QAO71_01135.
3) Phosphoribosyl-AMP <=> 5-(5-Phospho-D-ribosylaminoformimino)-1-(5-phosphoribosyl)-imidazole-4-carboxamide. Reaction R04037. No gene is listed for this step.
4) 5-(5-Phospho-D-ribosylaminoformimino)-1-(5-phosphoribosyl)-imidazole-4-carboxamide <=> N-(5'-Phospho-D-1'-ribulosylformimino)-5-amino-1-(5''-phospho-D-ribosyl)-4-imidazolecarboxamide (R04640, EC 5.3.1.16). Catalysed by phosphoribosylformimino-5-aminoimidazole carboxamide ribotide isomerase: hisA (QAO71_15095).
5) N-(5'-Phospho-D-1'-ribulosylformimino)-5-amino-1-(5''-phospho-D-ribosyl)-4-imidazolecarboxamide <=> D-erythro-1-(Imidazol-4-yl)glycerol 3-phosphate. N-(5'-Phospho-D-1'-ribulosylformimino)-5-amino-1-(5''-phospho-D-ribosyl)-4-imidazolecarboxamide + L-Glutamine <=> D-erythro-1-(Imidazol-4-yl)glycerol 3-phosphate + 1-(5'-Phosphoribosyl)-5-amino-4-imidazolecarboxamide + L-Glutamate (R04558, EC 4.3.2.10). Catalysed by imidazole glycerol-phosphate synthase subunit HisF: hisF (QAO71_15100); imidazole glycerol-phosphate synthase subunit HisH: hisH (QAO71_15090).
6) D-erythro-1-(Imidazol-4-yl)glycerol 3-phosphate <=> 3-(Imidazol-4-yl)-2-oxopropyl phosphate. D-erythro-1-(Imidazol-4-yl)glycerol 3-phosphate <=> 3-(Imidazol-4-yl)-2-oxopropyl phosphate + H2O (R03457, EC 4.2.1.19). Catalysed by imidazoleglycerol-phosphate dehydratase: hisB (QAO71_15085).
7) 3-(Imidazol-4-yl)-2-oxopropyl phosphate <=> L-Histidinol phosphate. L-Histidinol phosphate + 2-Oxoglutarate <=> 3-(Imidazol-4-yl)-2-oxopropyl phosphate + L-Glutamate (R03243, EC 2.6.1.9). Catalysed by histidinol-phosphate aminotransferase: hisC.
8) L-Histidinol phosphate <=> L-Histidinol. Reaction R03013. No gene is listed for this step.
9) L-Histidinol <=> L-Histidinal. L-Histidinol + NAD+ <=> L-Histidinal + NADH + H+ (R03012, EC 1.1.1.23). Catalysed by histidinol dehydrogenase: hisD (QAO71_03225).
10) L-Histidinal <=> L-Histidine. L-Histidinal + H2O + NAD+ <=> L-Histidine + NADH + H+ (R01163, EC 1.1.1.23). Catalysed by histidinol dehydrogenase: hisD.

Methionine biosynthesis, aspartate => homoserine => methionine (module M00017, partly present)
1) L-Aspartate <=> 4-Phospho-L-aspartate. Reaction R00480 (QAO71_05575, QAO71_11080), as in step 1 of module M00016.
2) 4-Phospho-L-aspartate <=> L-Aspartate 4-semialdehyde. Reaction R02291 (asd), as in step 2 of module M00016.
3) L-Aspartate 4-semialdehyde <=> L-Homoserine. Reaction R01773 (QAO71_03640), as in step 3 of module M00018. Alternatively: Reaction R01775 (QAO71_03640), as in step 3 of module M00018.
4) L-Homoserine <=> O-Succinyl-L-homoserine. Succinyl-CoA + L-Homoserine <=> CoA + O-Succinyl-L-homoserine (R01777, EC 2.3.1.46). Catalysed by homoserine O-acetyltransferase/O-succinyltransferase: QAO71_00790.
5) O-Succinyl-L-homoserine <=> L-Cystathionine. Reaction R03260. No gene is listed for this step.
6) From the product of step 3: L-Homoserine <=> O-Phospho-L-homoserine. Reaction R01771 (thrH), as in step 4 of module M00018.
7) O-Phospho-L-homoserine <=> L-Cystathionine. Reaction R13363. No gene is listed for this step.
8) L-Cystathionine <=> L-Homocysteine. Reaction R01286. No gene is listed for this step.
9) L-Homocysteine <=> L-Methionine. 5-Methyltetrahydrofolate + L-Homocysteine <=> Tetrahydrofolate + L-Methionine (R00946, EC 2.1.1.13). Catalysed by 5-methyltetrahydrofolate--homocysteine methyltransferase: metH (QAO71_07460). Alternatively: 5-Methyltetrahydropteroyltri-L-glutamate + L-Homocysteine <=> Tetrahydropteroyltri-L-glutamate + L-Methionine (R04405, EC 2.1.1.14). Catalysed by 5-methyltetrahydropteroyltriglutamate--homocysteine methyltransferase: QAO71_15420.

Heme biosynthesis, plants and bacteria, glutamate => heme (module M00121, partly present)
1) L-Glutamate <=> L-Glutamyl-tRNA(Glu). tRNA(Glu) + L-Glutamate + ATP <=> L-Glutamyl-tRNA(Glu) + Diphosphate + AMP (R05578, EC 6.1.1.17). Catalysed by glutamyl-tRNA synthetase: gltX (QAO71_06190).
2) L-Glutamyl-tRNA(Glu) <=> (S)-4-Amino-5-oxopentanoate. L-Glutamyl-tRNA(Glu) + NADPH + H+ <=> (S)-4-Amino-5-oxopentanoate + tRNA(Glu) + NADP+ (R04109, EC 1.2.1.70). Catalysed by glutamyl-tRNA reductase: hemA (QAO71_02455).
3) (S)-4-Amino-5-oxopentanoate <=> 5-Aminolevulinate. 5-Aminolevulinate <=> (S)-4-Amino-5-oxopentanoate (R02272, EC 5.4.3.8). Catalysed by glutamate-1-semialdehyde 2,1-aminomutase: hemL (QAO71_11600).
4) 5-Aminolevulinate <=> Porphobilinogen. 2 5-Aminolevulinate <=> Porphobilinogen + 2 H2O (R00036, EC 4.2.1.24). Catalysed by porphobilinogen synthase: hemB (QAO71_15180).
5) Porphobilinogen <=> Hydroxymethylbilane. 4 Porphobilinogen + H2O <=> Hydroxymethylbilane + 4 Ammonia (R00084, EC 2.5.1.61). Catalysed by hydroxymethylbilane synthase: hemC (QAO71_15230).
6) Hydroxymethylbilane <=> Uroporphyrinogen III. Reaction R03165. No gene is listed for this step.
7) Uroporphyrinogen III <=> Coproporphyrinogen III. Uroporphyrinogen III <=> Coproporphyrinogen III + 4 CO2 (R03197, EC 4.1.1.37). Catalysed by uroporphyrinogen decarboxylase: hemE (QAO71_14755).
8) Coproporphyrinogen III <=> Protoporphyrinogen IX. Coproporphyrinogen III + Oxygen <=> Protoporphyrinogen IX + 2 CO2 + 2 H2O (R03220, EC 1.3.3.3). Catalysed by coproporphyrinogen III oxidase: hemF (QAO71_00175). Alternatively: Coproporphyrinogen III + 2 S-Adenosyl-L-methionine <=> Protoporphyrinogen IX + 2 CO2 + 2 L-Methionine + 2 5'-Deoxyadenosine (R06895, EC 1.3.98.3). Catalysed by oxygen-independent coproporphyrinogen III oxidase: hemN (QAO71_15865).
9) Protoporphyrinogen IX <=> Protoporphyrin. Reaction R03222 or R09489 or R12605. No gene is listed for this step.
10) Protoporphyrin <=> Heme. Reaction R00310. No gene is listed for this step.

Benzoate degradation, benzoate => catechol / methylbenzoate => methylcatechol (module M00551, partly present)
1) Benzoate <=> (1R,6S)-1,6-Dihydroxycyclohexa-2,4-diene-1-carboxylate. Benzoate + NADH + H+ + Oxygen <=> (1R,6S)-1,6-Dihydroxycyclohexa-2,4-diene-1-carboxylate + NAD+ (R05621, EC 1.14.12.10). Catalysed by benzoate/toluate 1,2-dioxygenase subunit alpha: QAO71_14890; benzoate/toluate 1,2-dioxygenase subunit beta: benB (QAO71_14885).
2) (1R,6S)-1,6-Dihydroxycyclohexa-2,4-diene-1-carboxylate <=> Catechol. (1R,6S)-1,6-Dihydroxycyclohexa-2,4-diene-1-carboxylate + NAD+ <=> Catechol + NADH + CO2 + H+ (R00813, EC 1.3.1.25). Catalysed by dihydroxycyclohexadiene carboxylate dehydrogenase: benD (QAO71_14875).
3) New starting compound: Toluate <=> cis-1,2-Dihydroxy-4-methylcyclohexa-3,5-diene-1-carboxylate. Toluate + Oxygen + NADH + H+ <=> cis-1,2-Dihydroxy-4-methylcyclohexa-3,5-diene-1-carboxylate + NAD+ (R05290, EC 1.14.12.-). Catalysed by benzoate/toluate 1,2-dioxygenase subunit alpha: QAO71_14890; benzoate/toluate 1,2-dioxygenase subunit beta: benB.
4) cis-1,2-Dihydroxy-4-methylcyclohexa-3,5-diene-1-carboxylate <=> 4-Methylcatechol. cis-1,2-Dihydroxy-4-methylcyclohexa-3,5-diene-1-carboxylate + NAD+ <=> 4-Methylcatechol + CO2 + NADH + H+ (R05292, EC 1.3.1.67). Catalysed by dihydroxycyclohexadiene carboxylate dehydrogenase: benD.
5) New starting compound: o-Toluate <=> 1,2-Dihydroxy-6-methylcyclohexa-3,5-dienecarboxylate. o-Toluate + Oxygen + NADH + H+ <=> 1,2-Dihydroxy-6-methylcyclohexa-3,5-dienecarboxylate + NAD+ (R05428, EC 1.14.12.-). Catalysed by benzoate/toluate 1,2-dioxygenase subunit alpha: QAO71_14890; benzoate/toluate 1,2-dioxygenase subunit beta: benB.
6) 1,2-Dihydroxy-6-methylcyclohexa-3,5-dienecarboxylate <=> 2,3-Dihydroxytoluene. 1,2-Dihydroxy-6-methylcyclohexa-3,5-dienecarboxylate + NAD+ <=> 2,3-Dihydroxytoluene + NADH + CO2 + H+ (R05314, EC 1.3.1.68). Catalysed by dihydroxycyclohexadiene carboxylate dehydrogenase: benD.
7) New starting compound: m-Methylbenzoate <=> 1,6-Dihydroxy-5-methylcyclohexa-2,4-dienecarboxylate. m-Methylbenzoate + NADH + Oxygen + H+ <=> 1,6-Dihydroxy-5-methylcyclohexa-2,4-dienecarboxylate + NAD+ (R05665, EC 1.14.12.-). Catalysed by benzoate/toluate 1,2-dioxygenase subunit alpha: QAO71_14890; benzoate/toluate 1,2-dioxygenase subunit beta: benB.
8) 1,6-Dihydroxy-5-methylcyclohexa-2,4-dienecarboxylate <=> 2,3-Dihydroxytoluene. 1,6-Dihydroxy-5-methylcyclohexa-2,4-dienecarboxylate + NAD+ <=> 2,3-Dihydroxytoluene + CO2 + NADH + H+ (R05309, EC 1.3.1.-). Catalysed by dihydroxycyclohexadiene carboxylate dehydrogenase: benD.

Pimeloyl-ACP biosynthesis, BioC-BioH pathway, malonyl-ACP => pimeloyl-ACP (module M00572, partly present)
1) Malonyl-[acyl-carrier protein] <=> Malonyl-[acp] methyl ester. Reaction R09543. No gene is listed for this step.
2) Malonyl-[acp] methyl ester <=> 3-Ketoglutaryl-[acp] methyl ester. Malonyl-[acp] methyl ester + Malonyl-[acyl-carrier protein] <=> 3-Ketoglutaryl-[acp] methyl ester + CO2 + Acyl-carrier protein (R10115, EC 2.3.1.179, 2.3.1.41). Catalysed by 3-oxoacyl-[acyl-carrier-protein] synthase I: fabB; 3-oxoacyl-[acyl-carrier-protein] synthase II: fabF.
3) 3-Ketoglutaryl-[acp] methyl ester <=> 3-Hydroxyglutaryl-[acp] methyl ester. 3-Ketoglutaryl-[acp] methyl ester + NADPH + H+ <=> 3-Hydroxyglutaryl-[acp] methyl ester + NADP+ (R10116, EC 1.1.1.100). Catalysed by 3-oxoacyl-[acyl-carrier protein] reductase: fabG, QAO71_12775.
4) 3-Hydroxyglutaryl-[acp] methyl ester <=> Enoylglutaryl-[acp] methyl ester. 3-Hydroxyglutaryl-[acp] methyl ester <=> Enoylglutaryl-[acp] methyl ester + H2O (R10117, EC 4.2.1.59). Catalysed by 3-hydroxyacyl-[acyl-carrier-protein] dehydratase: fabZ.
5) Enoylglutaryl-[acp] methyl ester <=> Glutaryl-[acp] methyl ester. Enoylglutaryl-[acp] methyl ester + NADPH + H+ <=> Glutaryl-[acp] methyl ester + NADP+ (R10118, EC 1.3.1.10). Catalysed by enoyl-[acyl-carrier protein] reductase I: fabI.
6) Glutaryl-[acp] methyl ester <=> 3-Ketopimeloyl-[acp] methyl ester. Glutaryl-[acp] methyl ester + Malonyl-[acyl-carrier protein] <=> 3-Ketopimeloyl-[acp] methyl ester + CO2 + Acyl-carrier protein (R10119, EC 2.3.1.179, 2.3.1.41). Catalysed by 3-oxoacyl-[acyl-carrier-protein] synthase I: fabB; 3-oxoacyl-[acyl-carrier-protein] synthase II: fabF.
7) 3-Ketopimeloyl-[acp] methyl ester <=> 3-Hydroxypimeloyl-[acp] methyl ester. 3-Ketopimeloyl-[acp] methyl ester + NADPH + H+ <=> 3-Hydroxypimeloyl-[acp] methyl ester + NADP+ (R10120, EC 1.1.1.100). Catalysed by 3-oxoacyl-[acyl-carrier protein] reductase: fabG, QAO71_12775.
8) 3-Hydroxypimeloyl-[acp] methyl ester <=> Enoylpimeloyl-[acp] methyl ester. 3-Hydroxypimeloyl-[acp] methyl ester <=> Enoylpimeloyl-[acp] methyl ester + H2O (R10121, EC 4.2.1.59). Catalysed by 3-hydroxyacyl-[acyl-carrier-protein] dehydratase: fabZ.
9) Enoylpimeloyl-[acp] methyl ester <=> Pimeloyl-[acyl-carrier protein] methyl ester. Enoylpimeloyl-[acp] methyl ester + NADPH + H+ <=> Pimeloyl-[acyl-carrier protein] methyl ester + NADP+ (R10122, EC 1.3.1.10). Catalysed by enoyl-[acyl-carrier protein] reductase I: fabI.
10) Pimeloyl-[acyl-carrier protein] methyl ester <=> Pimeloyl-[acyl-carrier protein]. Reaction R09725. No gene is listed for this step.

Leucine degradation, leucine => acetoacetate + acetyl-CoA (module M00036, partly present)
1) L-Leucine <=> 4-Methyl-2-oxopentanoate. L-Leucine + 2-Oxoglutarate <=> 4-Methyl-2-oxopentanoate + L-Glutamate (R01090, EC 2.6.1.42). Catalysed by branched-chain amino acid aminotransferase: QAO71_04650.
2) 4-Methyl-2-oxopentanoate + Enzyme N6-(lipoyl)lysine => [Dihydrolipoyllysine-residue (2-methylpropanoyl)transferase] S-(3-methylbutanoyl)dihydrolipoyllysine. 4-Methyl-2-oxopentanoate + Thiamin diphosphate <=> 3-Methyl-1-hydroxybutyl-ThPP + CO2 (R07601, EC 1.2.4.4). Catalysed by 2-oxoisovalerate dehydrogenase E1 component subunit alpha: pdhA (QAO71_16050); 2-oxoisovalerate dehydrogenase E1 component subunit beta: QAO71_16045. Then: 3-Methyl-1-hydroxybutyl-ThPP + Enzyme N6-(lipoyl)lysine <=> [Dihydrolipoyllysine-residue (2-methylpropanoyl)transferase] S-(3-methylbutanoyl)dihydrolipoyllysine + Thiamin diphosphate (R07602, EC 1.2.4.4). Catalysed by 2-oxoisovalerate dehydrogenase E1 component subunit alpha: pdhA; 2-oxoisovalerate dehydrogenase E1 component subunit beta: QAO71_16045.
3) [Dihydrolipoyllysine-residue (2-methylpropanoyl)transferase] S-(3-methylbutanoyl)dihydrolipoyllysine <=> 3-Methylbutanoyl-CoA + Enzyme N6-(dihydrolipoyl)lysine. Reaction R04097. No gene is listed for this step.
4) Enzyme N6-(dihydrolipoyl)lysine <=> Enzyme N6-(lipoyl)lysine. Reaction R07618 (lpdA), as in step 6 of module M00009.
5) From the product of step 3: 3-Methylbutanoyl-CoA <=> 3-Methylcrotonyl-CoA. 3-Methylbutanoyl-CoA + FAD <=> 3-Methylcrotonyl-CoA + FADH2 (R04095, EC 1.3.8.4, 1.3.8.7). Catalysed by acyl-CoA dehydrogenase: QAO71_06030, QAO71_08580, QAO71_10820, QAO71_15395, QAO71_16210; isovaleryl-CoA dehydrogenase: QAO71_04505.
6) 3-Methylcrotonyl-CoA <=> 3-Methylglutaconyl-CoA. ATP + 3-Methylcrotonyl-CoA + HCO3- <=> ADP + Orthophosphate + 3-Methylglutaconyl-CoA (R04138, EC 6.4.1.4). Catalysed by 3-methylcrotonyl-CoA carboxylase beta subunit: QAO71_04500.
7) 3-Methylglutaconyl-CoA <=> (S)-3-Hydroxy-3-methylglutaryl-CoA. Reaction R02085. No gene is listed for this step.
8) (S)-3-Hydroxy-3-methylglutaryl-CoA <=> Acetoacetate. (S)-3-Hydroxy-3-methylglutaryl-CoA <=> Acetyl-CoA + Acetoacetate (R01360, EC 4.1.3.4). Catalysed by hydroxymethylglutaryl-CoA lyase: QAO71_04465.

Pentose phosphate pathway (Pentose phosphate cycle) (module M00004, partly present)
1) beta-D-Glucose 6-phosphate <=> D-Glucono-1,5-lactone 6-phosphate. beta-D-Glucose 6-phosphate + NADP+ <=> D-Glucono-1,5-lactone 6-phosphate + NADPH + H+ (R02736, EC 1.1.1.363, 1.1.1.49). Catalysed by glucose-6-phosphate 1-dehydrogenase: zwf (QAO71_16510). Alternatively: beta-D-Glucose 6-phosphate + NAD+ <=> D-Glucono-1,5-lactone 6-phosphate + NADH + H+ (R10907, EC 1.1.1.363). Catalysed by glucose-6-phosphate 1-dehydrogenase: zwf.
2) D-Glucono-1,5-lactone 6-phosphate <=> 6-Phospho-D-gluconate. Reaction R02035. No gene is listed for this step.
3) 6-Phospho-D-gluconate <=> D-Ribulose 5-phosphate. Reaction R01528 or R10221. No gene is listed for this step.
4) D-Ribulose 5-phosphate <=> D-Xylulose 5-phosphate. Reaction R01529 (rpe), as in step 4 of module M00007.
5) From the product of step 3: D-Ribulose 5-phosphate <=> D-Ribose 5-phosphate. Reaction R01056 (rpiA), as in step 5 of module M00007.
6) D-Ribose 5-phosphate + D-Xylulose 5-phosphate <=> Sedoheptulose 7-phosphate + D-Glyceraldehyde 3-phosphate. Reaction R01641 (tkt), as in step 3 of module M00007.
7) Sedoheptulose 7-phosphate + D-Glyceraldehyde 3-phosphate <=> D-Erythrose 4-phosphate + D-Fructose 6-phosphate. Reaction R08575 (tal), as in step 2 of module M00007.
8) D-Erythrose 4-phosphate + D-Xylulose 5-phosphate <=> D-Fructose 6-phosphate + D-Glyceraldehyde 3-phosphate. Reaction R01067 (tkt), as in step 1 of module M00007.
9) D-Fructose 6-phosphate <=> alpha-D-Glucose 6-phosphate. Reaction R13199. No gene is listed for this step.
10) alpha-D-Glucose 6-phosphate <=> beta-D-Glucose 6-phosphate. Reaction R02739. No gene is listed for this step.

Glycolysis (Embden-Meyerhof pathway), glucose => pyruvate (module M00001, partly present)
1) alpha-D-Glucose <=> alpha-D-Glucose 6-phosphate. Reaction R01786 or R02189 or R09085. No gene is listed for this step.
2) alpha-D-Glucose 6-phosphate <=> D-Fructose 6-phosphate. Reaction R13199. No gene is listed for this step.
3) D-Fructose 6-phosphate <=> D-Fructose 1,6-bisphosphate. ATP + D-Fructose 6-phosphate <=> ADP + D-Fructose 1,6-bisphosphate (R00756, EC 2.7.1.11). Catalysed by ATP-dependent phosphofructokinase / diphosphate-dependent phosphofructokinase: QAO71_11265.
4) D-Fructose 1,6-bisphosphate <=> Glycerone phosphate + D-Glyceraldehyde 3-phosphate. Reaction R01068 (fba), as in step 5 of module M00165.
5) Glycerone phosphate <=> D-Glyceraldehyde 3-phosphate. Reaction R01015 (tpiA), as in step 4 of module M00165.
6) D-Glyceraldehyde 3-phosphate <=> 3-Phospho-D-glyceroyl phosphate. Reaction R01061 (QAO71_08980), as in step 3 of module M00165.
7) 3-Phospho-D-glyceroyl phosphate <=> 3-Phospho-D-glycerate. Reaction R01512. No gene is listed for this step.
8) 3-Phospho-D-glycerate <=> 2-Phospho-D-glycerate. 2-Phospho-D-glycerate <=> 3-Phospho-D-glycerate (R01518, EC 5.4.2.12). Catalysed by 2,3-bisphosphoglycerate-independent phosphoglycerate mutase: gpmI (QAO71_15120).
9) 2-Phospho-D-glycerate <=> Phosphoenolpyruvate. 2-Phospho-D-glycerate <=> Phosphoenolpyruvate + H2O (R00658, EC 4.2.1.11). Catalysed by enolase 1/2/3: eno (QAO71_04110).
10) Phosphoenolpyruvate <=> Pyruvate. ATP + Pyruvate <=> ADP + Phosphoenolpyruvate (R00200, EC 2.7.1.40). Catalysed by pyruvate kinase: pyk (QAO71_10880).

Siroheme biosynthesis, glutamyl-tRNA => siroheme (module M00846, partly present)
1) L-Glutamyl-tRNA(Glu) <=> (S)-4-Amino-5-oxopentanoate. Reaction R04109 (hemA), as in step 2 of module M00121.
2) (S)-4-Amino-5-oxopentanoate <=> 5-Aminolevulinate. Reaction R02272 (hemL), as in step 3 of module M00121.
3) 5-Aminolevulinate <=> Porphobilinogen. Reaction R00036 (hemB), as in step 4 of module M00121.
4) Porphobilinogen <=> Hydroxymethylbilane. Reaction R00084 (hemC), as in step 5 of module M00121.
5) Hydroxymethylbilane <=> Uroporphyrinogen III. Reaction R03165. No gene is listed for this step.
6) Uroporphyrinogen III <=> Precorrin 2. 2 S-Adenosyl-L-methionine + Uroporphyrinogen III <=> 2 S-Adenosyl-L-homocysteine + Precorrin 2 (R03194, EC 2.1.1.107). Catalysed by uroporphyrin-III C-methyltransferase / precorrin-2 dehydrogenase / sirohydrochlorin ferrochelatase: cysG (QAO71_08535).
7) Precorrin 2 <=> Sirohydrochlorin. Precorrin 2 + NAD+ <=> Sirohydrochlorin + NADH + H+ (R03947, EC 1.3.1.76). Catalysed by uroporphyrin-III C-methyltransferase / precorrin-2 dehydrogenase / sirohydrochlorin ferrochelatase: cysG.
8) Sirohydrochlorin <=> Siroheme. Siroheme + 2 H+ <=> Fe2+ + Sirohydrochlorin (R02864, EC 4.99.1.4). Catalysed by uroporphyrin-III C-methyltransferase / precorrin-2 dehydrogenase / sirohydrochlorin ferrochelatase: cysG.

PreQ1 biosynthesis, GTP => 7-Aminomethyl-7-deazaguanine (module M00988, partly present)
1) GTP <=> Formamidopyrimidine nucleoside triphosphate. GTP + H2O <=> Formamidopyrimidine nucleoside triphosphate (R00428, EC 3.5.4.16). Catalysed by GTP cyclohydrolase IA: folE (QAO71_03005).
2) Formamidopyrimidine nucleoside triphosphate <=> 2,5-Diaminopyrimidine nucleoside triphosphate. Formamidopyrimidine nucleoside triphosphate + H2O <=> 2,5-Diaminopyrimidine nucleoside triphosphate + Formate (R05046, EC 3.5.4.16). Catalysed by GTP cyclohydrolase IA: folE.
3) 2,5-Diaminopyrimidine nucleoside triphosphate <=> 2,5-Diamino-6-(5'-triphosphoryl-3',4'-trihydroxy-2'-oxopentyl)-amino-4-oxopyrimidine (R05048, EC 3.5.4.16). Catalysed by GTP cyclohydrolase IA: folE.
4) 2,5-Diamino-6-(5'-triphosphoryl-3',4'-trihydroxy-2'-oxopentyl)-amino-4-oxopyrimidine <=> 7,8-Dihydroneopterin 3'-triphosphate. 7,8-Dihydroneopterin 3'-triphosphate + H2O <=> 2,5-Diamino-6-(5'-triphosphoryl-3',4'-trihydroxy-2'-oxopentyl)-amino-4-oxopyrimidine (R04639, EC 3.5.4.16). Catalysed by GTP cyclohydrolase IA: folE.
5) 7,8-Dihydroneopterin 3'-triphosphate <=> 6-Carboxy-5,6,7,8-tetrahydropterin. 7,8-Dihydroneopterin 3'-triphosphate + H2O <=> 6-Carboxy-5,6,7,8-tetrahydropterin + Acetaldehyde + Triphosphate (R09959, EC 4.1.2.50). Catalysed by 6-pyruvoyltetrahydropterin/6-carboxytetrahydropterin synthase: QAO71_03380.
6) 6-Carboxy-5,6,7,8-tetrahydropterin <=> 7-Carboxy-7-carbaguanine. 6-Carboxy-5,6,7,8-tetrahydropterin <=> 7-Carboxy-7-carbaguanine + Ammonia (R10002, EC 4.3.99.3). Catalysed by 7-carboxy-7-deazaguanine synthase: queE (QAO71_03375).
